Phosphatidylcholine Biosynthesis PC(22:5(4Z,7Z,10Z,13Z,16Z)/20:3(5Z,8Z,11Z)) (PW152089)

Organism: Bos taurus
Category: Metabolic
Propagated by homology from PW015797

Description:
Phosphatidylcholines (PC) are a class of phospholipids that incorporate a phosphocholine headgroup into a diacylglycerol backbone. They are the most abundant phospholipid in eukaryotic cell membranes and has both structural and signalling roles. In eukaryotes, there exist two phosphatidylcholine biosynthesis pathways: the Kennedy pathway and the methylation pathway. The Kennedy pathway begins with the direct phosphorylation of free choline into phosphocholine followed by conversion into CDP-choline and subsequently phosphatidylcholine. It is the major synthesis route in animals. The methylation pathway involves the 3 successive methylations of phosphatidylethanolamine to form phosphatidylcholine. The first reaction of the Kennedy pathway involves the cytosol-localized enzyme choline/ethanolamine kinase catalyzing the conversion of choline into phosphocholine. Second, choline-phosphate cytidylyltransferase, localized to the endoplasmic reticulum membrane, catalyzes the conversion of phosphocholine to CDP-choline. Last, choline/ethanolaminephosphotransferase catalyzes phosphatidylcholine biosynthesis from CDP-choline. It requires either magnesium or manganese ions as cofactors. A parallel Kennedy pathway forms phosphatidylethanolamine from ethanolamine - the only difference being a different enzyme, ethanolamine-phosphate cytidylyltransferase, catalyzing the second step. Phosphatidylethanolamine is also synthesized from phosphatidylserine in the mitochondrial membrane by phosphatidylserine decarboxylase. Phosphatidylethanolamine funnels into the methylation pathway in which phosphatidylethanolamine N-methyltransferase (PEMT) then catalyzes three sequential N-methylation steps to convert phosphatidylethanolamine to phosphatidylcholine. PEMT uses S-adenosyl-L-methionine as a methyl donor.

Reactions among these elements:
1. Ethanolamine + Adenosine triphosphate => O-Phosphoethanolamine + Adenosine diphosphate + Hydrogen Ion; catalyst: Choline/ethanolamine kinase
2. Cytidine triphosphate + O-Phosphoethanolamine => Pyrophosphate + CDP-ethanolamine; catalyst: Ethanolamine-phosphate cytidylyltransferase (PCYT2)
3. CDP-ethanolamine + DG(22:5(4Z,7Z,10Z,13Z,16Z)/20:3(5Z,8Z,11Z)/0:0) => Cytidine monophosphate + PE(22:5(4Z,7Z,10Z,13Z,16Z)/20:3(5Z,8Z,11Z)); catalyst: Choline/ethanolaminephosphotransferase
4. S-Adenosylmethionine + PE(22:5(4Z,7Z,10Z,13Z,16Z)/20:3(5Z,8Z,11Z)) => S-Adenosylhomocysteine + PE-NMe(22:5(4Z,7Z,10Z,13Z,16Z)/20:3(5Z,8Z,11Z)); catalyst: Phosphatidylethanolamine N-methyltransferase
5. PE-NMe(22:5(4Z,7Z,10Z,13Z,16Z)/20:3(5Z,8Z,11Z)) + S-Adenosylmethionine => PE-NMe2(22:5(4Z,7Z,10Z,13Z,16Z)/20:3(5Z,8Z,11Z)) + S-Adenosylhomocysteine; catalyst: Phosphatidylethanolamine N-methyltransferase
6. S-Adenosylmethionine + PE-NMe2(22:5(4Z,7Z,10Z,13Z,16Z)/20:3(5Z,8Z,11Z)) => S-Adenosylhomocysteine + PC(22:5(4Z,7Z,10Z,13Z,16Z)/20:3(5Z,8Z,11Z)); catalyst: Phosphatidylethanolamine N-methyltransferase
7. Choline + Adenosine triphosphate => Phosphorylcholine + Adenosine diphosphate; catalyst: Choline/ethanolamine kinase
8. Phosphorylcholine + Cytidine triphosphate + Hydrogen Ion => CDP-Choline + Pyrophosphate; catalyst: Choline-phosphate cytidylyltransferase (PCYT2)
9. CDP-Choline + DG(22:5(4Z,7Z,10Z,13Z,16Z)/20:3(5Z,8Z,11Z)/0:0) => Cytidine monophosphate + Hydrogen Ion + PC(22:5(4Z,7Z,10Z,13Z,16Z)/20:3(5Z,8Z,11Z)); catalyst: Choline/ethanolaminephosphotransferase
10. Phosphorylcholine => CDP-Choline; catalyst: Choline-phosphate cytidylyltransferase A (PCYT2)
11. PS(22:5(4Z,7Z,10Z,13Z,16Z)/20:3(5Z,8Z,11Z)) => PE(22:5(4Z,7Z,10Z,13Z,16Z)/20:3(5Z,8Z,11Z)) + Carbon dioxide; catalyst: Phosphatidylserine decarboxylase

Proteins:
Ethanolamine-phosphate cytidylyltransferase (PCYT2, Q5EA75); Phosphatidylethanolamine N-methyltransferase (PEMT, Q7YRH6); Choline-phosphate cytidylyltransferase; Choline/ethanolamine kinase; Choline/EthanolaminePhosphoTransferase

Genes in the diagram:
CHKA, CHPT1

Metabolites:
Adenosine diphosphate; Adenosine triphosphate; Carbon dioxide; CDP-Choline; CDP-ethanolamine; Choline; Cytidine monophosphate; Cytidine triphosphate; DG(22:5(4Z,7Z,10Z,13Z,16Z)/20:3(5Z,8Z,11Z)/0:0); Ethanolamine; Hydrogen Ion; O-Phosphoethanolamine; PC(22:5(4Z,7Z,10Z,13Z,16Z)/20:3(5Z,8Z,11Z)); PE(22:5(4Z,7Z,10Z,13Z,16Z)/20:3(5Z,8Z,11Z)); PE-NMe(22:5(4Z,7Z,10Z,13Z,16Z)/20:3(5Z,8Z,11Z)); PE-NMe2(22:5(4Z,7Z,10Z,13Z,16Z)/20:3(5Z,8Z,11Z)); Phosphorylcholine; PS(22:5(4Z,7Z,10Z,13Z,16Z)/20:3(5Z,8Z,11Z)); Pyrophosphate; S-Adenosylhomocysteine; S-Adenosylmethionine